One subsystem of AGORA2 Sarcina nov ERR1203932, a genome-scale metabolic model of Sarcina nov ERR1203932, version 2.01: 13 reactions and 14 genes.

1. 5-deoxyadenosine nuclosidase
   5-Deoxyadenosine + H2O -> 5-deoxyribose + Adenine  (cytosol)

2. Adenosylmethionine Decarboxylase, EC 4.1.1.50
   S-Adenosyl-L-methionine + H+ -> S-Adenosylmethioninamine + CO2  (cytosol)
   Genes: ERR1203932.contigs.RAST.CDS.663

3. Arginine deiminase, EC 3.5.3.6
   L-arginine + H2O -> L-citrulline + Ammonium  (cytosol)
   Genes: ERR1203932.contigs.RAST.CDS.345

4. arginine decarboxylase, EC 4.1.1.19
   L-arginine + H+ -> agmatinium(2+) + CO2  (cytosol)
   Genes: ERR1203932.contigs.RAST.CDS.664

5. agmatinase, EC 3.5.3.11
   agmatinium(2+) + H2O -> Putrescine + Urea  (cytosol)
   Genes: ERR1203932.contigs.RAST.CDS.666

6. Carbamate kinase, EC 2.7.2.2
   ATP + CO2 + Ammonium <-> ADP + Carbamoyl phosphate + 2 H+  (cytosol)
   Genes: ERR1203932.contigs.RAST.CDS.342

7. L-Erythro-4-Hydroxyglutamate:2-Oxoglutarate Aminotransferase, EC 2.6.1.1
   2-Oxoglutarate + erythro-4-hydroxy-L-glutamate(1-) -> 4-hydroxy-2-oxoglutarate(2-) + L-glutamate  (cytosol)
   Genes: ERR1203932.contigs.RAST.CDS.2567 or ERR1203932.contigs.RAST.CDS.796 or ERR1203932.contigs.RAST.CDS.2849

8. 2-dehydro-3-deoxy-phosphogluconate aldolase, EC 4.1.2.14
   4-hydroxy-2-oxoglutarate(2-) <-> glyoxylate + Pyruvate  (cytosol)
   Genes: ERR1203932.contigs.RAST.CDS.4 and ERR1203932.contigs.RAST.CDS.4

9. glutamate 5-kinase, EC 2.7.2.11
   ATP + L-glutamate -> ADP + L-Glutamate 5-phosphate  (cytosol)
   Genes: ERR1203932.contigs.RAST.CDS.856

10. Glutamate-5-semialdehyde dehydrogenase, reversible, EC 1.2.1.41
   L-Glutamate 5-phosphate + H+ + NADPH <-> L-Glutamate 5-semialdehyde + NADP+ + phosphate  (cytosol)
   Genes: ERR1203932.contigs.RAST.CDS.857

11. methylthioadenosine nucleosidase, EC 3.2.2.16
   5-Methylthioadenosine + H2O -> 5-Methylthio-D-ribose + Adenine  (cytosol)
   Genes: (ERR1203932.contigs.RAST.CDS.2192 or ERR1203932.contigs.RAST.CDS.540) and (ERR1203932.contigs.RAST.CDS.2192 or ERR1203932.contigs.RAST.CDS.540)

12. L-ProlineNADP+ 5-oxidoreductase, EC 1.5.1.2
   NADP+ + L-proline <-> 1-Pyrroline-5-carboxylate + 2 H+ + NADPH  (cytosol)
   Genes: ERR1203932.contigs.RAST.CDS.601

13. L-ProlineNAD+ 5-Oxidoreductase, EC 1.5.1.2, 1.5.99.8
   NAD+ + L-proline -> 1-Pyrroline-5-carboxylate + 2 H+ + NADH  (cytosol)
   Genes: ERR1203932.contigs.RAST.CDS.601

Genes: ERR1203932.contigs.RAST.CDS.663, ERR1203932.contigs.RAST.CDS.666, ERR1203932.contigs.RAST.CDS.345, ERR1203932.contigs.RAST.CDS.664, ERR1203932.contigs.RAST.CDS.342, ERR1203932.contigs.RAST.CDS.4, ERR1203932.contigs.RAST.CDS.2567, ERR1203932.contigs.RAST.CDS.796, ERR1203932.contigs.RAST.CDS.2849, ERR1203932.contigs.RAST.CDS.857, ERR1203932.contigs.RAST.CDS.856, ERR1203932.contigs.RAST.CDS.2192, ERR1203932.contigs.RAST.CDS.540, ERR1203932.contigs.RAST.CDS.601

Subsystem: Arginine and proline metabolism